One subsystem of AGORA2 Staphylococcus aureus M0404, a genome-scale metabolic model of Staphylococcus aureus M0404, version 2.01: 8 reactions and 5 genes.

- Glyceraldehyde 3-phosphate + H+ + Pyruvate → CO2 + 1-deoxy-D-xylulose 5-phosphate in the cytosol. 1-deoxy-D-xylulose 5-phosphate synthase (EC 4.1.3.37), no gene assigned.
- 2-trans,6-trans,10-trans-geranylgeranyl diphosphate(3-) + Isopentenyl diphosphate → all-trans-Pentaprenyl diphosphate + Diphosphate in the cytosol. geranylgeranyltranstransferase (EC 2.5.1.81), encoded by B962_RS09870 or B962_RS09880.
- Isopentenyl diphosphate + all-trans-Pentaprenyl diphosphate → all-trans-Hexaprenyl diphosphate + Diphosphate in the cytosol. trans-pentaprenyltranstransferase (EC 2.5.1.90), encoded by B962_RS09870 or B962_RS09880.
- all-trans-Hexaprenyl diphosphate + Isopentenyl diphosphate → all-trans-Heptaprenyl diphosphate + Diphosphate in the cytosol. trans-hexaprenyltranstransferase (EC 2.5.1.30), encoded by B962_RS09870 and B962_RS09880.
- all-trans-Heptaprenyl diphosphate + Isopentenyl diphosphate → all-trans-Octaprenyl diphosphate + Diphosphate in the cytosol. all-trans-Heptaprenyltransferase (EC 2.5.1.90), no gene assigned.
- 2-C-methyl-D-erythritol 4-phosphate + CTP + H+ → 4-(cytidine 5-diphospho)-2-C-methyl-D-erythritol + Diphosphate in the cytosol. 2-C-methyl-D-erythritol 4-phosphate cytidylyltransferase (EC 2.7.7.60), encoded by B962_RS17530 or B962_RS17550.
- 4-(cytidine 5-diphospho)-2-C-methyl-D-erythritol + ATP → 2-phospho-4-(cytidine 5-diphospho)-2-C-methyl-D-erythritol + ADP + H+ in the cytosol. 4-(cytidine 5-diphospho)-2-C-methyl-D-erythritol kinase (EC 2.7.1.148), encoded by B962_RS05100.
- Farnesyl diphosphate + 4 Isopentenyl diphosphate → all-trans-Heptaprenyl diphosphate + 4 Diphosphate in the cytosol. prenyl transferase (EC 2.5.1.30), no gene assigned.

Subsystem: Terpenoid backbone biosynthesis